Purine conversions in Shewanella sp.
Subsystem of Shewanella_sp._MR-4_SEED_model (yw595/SEED), a genome-scale metabolic model of Shewanella sp.. It holds 30 reactions and 18 genes.

1. ATP:AMP phosphotransferase (rxn00097), EC 2.7.4.3
   ATP + AMP <=> 2 ADP  (cytosol)
   Genes: peg.2344

2. 2'-Deoxyguanosine 5'-monophosphate phosphohydrolase (rxn01445), EC 3.1.3.5
   H2O + dGMP => Phosphate + H+ + Deoxyguanosine  (cytosol)
   Genes: (peg.1270) or (peg.2359)

3. dGTP triphosphohydrolase (rxn01352), EC 3.1.5.1
   H2O + dGTP <=> H+ + Deoxyguanosine + Triphosphate  (cytosol)
   Genes: peg.2133

4. ATP:AMP phosphotransferase (rxn01127), EC 2.7.4.3
   ATP + dAMP <=> ADP + dADP  (cytosol)
   Genes: peg.2344

5. 2'-Deoxyadenosine 5'-monophosphate phosphohydrolase (rxn01507), EC 3.1.3.5
   H2O + dAMP => Phosphate + H+ + Deoxyadenosine  (cytosol)
   Genes: (peg.1270) or (peg.2359)

6. Deoxyadenosine aminohydrolase (rxn01858), EC 3.5.4.4
   H2O + H+ + Deoxyadenosine => NH3 + Deoxyinosine  (cytosol)
   Genes: peg.4062

7. Deoxyinosine:orthophosphate ribosyltransferase (rxn01985), EC 2.4.2.4
   Phosphate + H+ + Deoxyinosine <=> HYXN + deoxyribose-1-phosphate  (cytosol)
   Genes: peg.1077

8. Inosine ribohydrolase (rxn01299), EC 3.2.2.1
   H2O + Inosine <=> D-Ribose + HYXN  (cytosol)
   Genes: peg.3433

9. Adenosine ribohydrolase (rxn00927), EC 3.2.2.1
   H2O + Adenosine <=> D-Ribose + Adenine  (cytosol)
   Genes: peg.3433

10. Guanosine ribohydrolase (rxn01226), EC 3.2.2.1
   H2O + Guanosine <=> D-Ribose + Guanine  (cytosol)
   Genes: peg.3433

11. Xanthosine ribohydrolase (rxn01545), EC 3.2.2.1
   H2O + Xanthosine <=> D-Ribose + XAN  (cytosol)
   Genes: peg.3433

12. Xanthosine:orthophosphate ribosyltransferase (rxn01649), EC 2.4.2.-, 2.4.2.1
   Phosphate + H+ + Xanthosine <=> XAN + Ribose 1-phosphate  (cytosol)
   Genes: peg.1077

13. inosine:orthophosphate ribosyltransferase (rxn01358), EC 2.4.2.15
   Phosphate + H+ + Inosine <=> HYXN + Ribose 1-phosphate  (cytosol)
   Genes: peg.1077

14. IMP:pyrophosphate phosphoribosyltransferase (rxn00836), EC 2.4.2.8
   PRPP + HYXN => PPi + IMP  (cytosol)
   Genes: (peg.3270) or (peg.3438)

15. ATP:inosine 5'-phosphotransferase (rxn00835), EC 2.7.1.73
   ATP + Inosine <=> ADP + IMP  (cytosol)
   Genes: peg.2342

16. IMP:NAD+ oxidoreductase (rxn00834), EC 1.1.1.205
   H2O + NAD + IMP <=> NADH + H+ + XMP  (cytosol)
   Genes: (peg.1281) or (peg.3440)

17. Xanthosine-5'-phosphate:L-glutamine amido-ligase (AMP-forming) (rxn00917), EC 6.3.5.2
   H2O + ATP + L-Glutamine + XMP => PPi + AMP + L-Glutamate + H+ + GMP  (cytosol)
   Genes: peg.1282

18. Guanosine 5'-monophosphate phosphohydrolase (rxn00913), EC 3.1.3.5
   H2O + GMP => Phosphate + H+ + Guanosine  (cytosol)
   Genes: (peg.1270) or (peg.2359)

19. ATP:inosine 5'-phosphotransferase (rxn00914), EC 2.7.1.73
   ATP + Guanosine <=> ADP + GMP  (cytosol)
   Genes: peg.2342

20. guanosine:orthophosphate ribosyltransferase (rxn01548), EC 2.4.2.15
   Phosphate + H+ + Guanosine <=> Guanine + Ribose 1-phosphate  (cytosol)
   Genes: peg.1077

21. GMP:pyrophosphate phosphoribosyltransferase (rxn00915), EC 2.4.2.7
   PRPP + Guanine => PPi + GMP  (cytosol)
   Genes: (peg.3270) or (peg.3438)

22. Adenosine:orthophosphate ribosyltransferase (rxn01138), EC 2.4.2.1
   Phosphate + H+ + Adenosine <=> Adenine + Ribose 1-phosphate  (cytosol)
   Genes: peg.1077

23. AMP:pyrophosphate phosphoribosyltransferase (rxn00139), EC 2.4.2.8
   PRPP + Adenine => PPi + AMP  (cytosol)
   Genes: peg.2350

24. Xanthosine 5'-phosphate phosphohydrolase (rxn01961), EC 3.1.3.5
   H2O + XMP => Phosphate + H+ + Xanthosine  (cytosol)
   Genes: (peg.1270) or (peg.2359)

25. IMP:L-aspartate ligase (GDP-forming) (rxn00838), EC 6.3.4.4
   GTP + L-Aspartate + IMP => Phosphate + GDP + 2 H+ + Adenylosuccinate  (cytosol)
   Genes: (peg.1108) or (peg.3392)

26. N6-(1,2-Dicarboxyethyl)AMP AMP-lyase (rxn00800), EC 4.3.2.2
   Adenylosuccinate <=> AMP + Fumarate  (cytosol)
   Genes: peg.1674

27. Inosine 5'-monophosphate phosphohydrolase (rxn00831), EC 3.1.3.5
   H2O + IMP => Phosphate + H+ + Inosine  (cytosol)
   Genes: (peg.1270) or (peg.2359)

28. Adenosine 5'-monophosphate phosphohydrolase (rxn00132), EC 3.1.3.5
   H2O + AMP => Phosphate + H+ + Adenosine  (cytosol)
   Genes: (peg.1270) or (peg.2359)

29. Adenosine aminohydrolase (rxn01137), EC 3.5.4.4
   H2O + H+ + Adenosine => NH3 + Inosine  (cytosol)
   Genes: peg.4062

30. ATP:nucleoside-diphosphate phosphatransferase (rxn00237), EC 2.7.4.6
   ATP + GDP <=> ADP + GTP  (cytosol)
   Genes: peg.1826